Aliivibrio_salmonicida_A_A32_bc76__testmultiplegenomes_RAST_fbamodel_SEED_model (TheMEMOLab/SalmonMicrobialGenomeAtlas_SMGA): D-Glutamine and D-glutamate metabolism
Organism: Aliivibrio salmonicida
3 reactions and 3 genes.
The model file names no subsystems; reactions are grouped by the subsystem or pathway that their identifiers have in BiGG, VMH, KEGG or MetaCyc, so a group may be only a fragment of its pathway.

reaction | equation | compartment | EC | gene rule | PMID
rxn02286_c0: UDP-N-acetylmuramate:L-alanine ligase (ADP-forming) | ATP + L-Alanine + UDP-MurNAc => ADP + Phosphate + H+ + UDP-N-acetylmuramoyl-L-alanine | cytosol_0 | 6.3.2.8 | Aliivibrio_salmonicida_A_A32_bc76__testmultiplegenomes.RAST.CDS.2470 | -
rxn02008_c0: UDP-N-acetylmuramoyl-L-alanine:D-glutamate ligase(ADP-forming) | ATP + D-Glutamate + UDP-N-acetylmuramoyl-L-alanine => ADP + Phosphate + H+ + UDP-N-acetylmuramoyl-L-alanyl-D-glutamate | cytosol_0 | 6.3.2.9 | Aliivibrio_salmonicida_A_A32_bc76__testmultiplegenomes.RAST.CDS.2473 | -
rxn00193_c0: glutamate racemase | L-Glutamate <=> D-Glutamate | cytosol_0 | 5.1.1.3 | Aliivibrio_salmonicida_A_A32_bc76__testmultiplegenomes.RAST.CDS.2692 | -